Purine metabolism in an organism or community that the file does not name
Subsystem of Aphanizomenon_flos-aquae_NIES-81_net_KBase_model (jackmeersman/ComputationalBiologyResearch), a genome-scale metabolic model of an organism or community that the file does not name. It holds 43 reactions and 52 genes.
The model file names no subsystems; reactions are grouped by the subsystem or pathway that their identifiers have in BiGG, VMH, KEGG or MetaCyc, so a group may be only a fragment of its pathway.

- H2O + NAD + HYXN <-> NADH + H+ + XAN in the cytosol_0. hypoxanthine NAD oxidoreductase (EC 1.17.1.4), encoded by kb|g.215706.CDS.3926.
- H2O + NAD + XAN -> NADH + H+ + Urate in the cytosol_0. xanthine:NAD+ oxidoreductase (EC 1.1.1.204, 1.17.1.4), encoded by kb|g.215706.CDS.3926.
- PRPP + XAN -> PPi + H+ + XMP in the cytosol_0. XMP:pyrophosphate phosphoribosyltransferase (EC 2.4.2.22, 2.4.2.8), encoded by kb|g.215706.CDS.4586.
- H2O + ATP + L-Glutamine + XMP -> PPi + AMP + L-Glutamate + 3 H+ + GMP in the cytosol_0. Xanthosine-5'-phosphate:L-glutamine amido-ligase (AMP-forming) (EC 6.3.5.2), encoded by kb|g.215706.CDS.5381.
- ATP + H+ + GMP <-> ADP + GDP in the cytosol_0. ATP GMP phosphotransferase (EC 2.7.4.8), encoded by ((kb|g.215706.CDS.2900)) or ((kb|g.215706.CDS.2900)).
- H2O + NAD + IMP <-> NADH + H+ + XMP in the cytosol_0. IMP:NAD+ oxidoreductase (EC 1.1.1.205), encoded by kb|g.215706.CDS.1765 or kb|g.215706.CDS.235 or kb|g.215706.CDS.3034.
- H2O + Guanosine 3',5'-bis(diphosphate) -> PPi + GDP in the cytosol_0. guanosine 3 5 bisdiphosphate 3 diphosphohydrolase (EC 3.1.7.2), encoded by kb|g.215706.CDS.2524.
- ATP + AMP + H+ <-> 2 ADP in the cytosol_0. ATP:AMP phosphotransferase (EC 2.7.4.3), encoded by kb|g.215706.CDS.2207 or kb|g.215706.CDS.1692.
- H+ + 5'-Phosphoribosyl-4-carboxy-5-aminoimidazole -> CO2 + AIR in the cytosol_0. 1-(5-Phospho-D-ribosyl)-5-amino-4-imidazolecarboxylate carboxy-lyase (EC 4.1.1.21), encoded by ((kb|g.215706.CDS.5690 or kb|g.215706.CDS.4855 or kb|g.215706.CDS.2418 or kb|g.215706.CDS.577 or kb|g.215706.CDS.3833 or kb|g.215706.CDS.335) and (kb|g.215706.CDS.1515)) or ((kb|g.215706.CDS.1515)) or ((kb|g.215706.CDS.335 or kb|g.215706.CDS.3833 or kb|g.215706.CDS.577 or kb|g.215706.CDS.2418 or kb|g.215706.CDS.4855 or kb|g.215706.CDS.5690)).
- ATP + 5'-Phosphoribosylformylglycinamidine <-> ADP + Phosphate + H+ + AIR in the cytosol_0. 2 Formamido N1 5 phosphoribosylacetamidine cyclo ligase ADP forming (EC 6.3.3.1), encoded by ((kb|g.215706.CDS.2538)) or ((kb|g.215706.CDS.2538)).
- H2O + Adenosine <-> D-Ribose + Adenine in the cytosol_0. Adenosine ribohydrolase (EC 3.2.2.1, 3.2.2.7, 3.2.2.8), encoded by kb|g.215706.CDS.3875.
- PRPP + Adenine -> PPi + AMP + H+ in the cytosol_0. AMP diphosphate phospho D ribosyltransferase (EC 2.4.2.7, 2.4.2.8), encoded by kb|g.215706.CDS.4513.
- H2O + L-Glutamine + PRPP -> PPi + L-Glutamate + H+ + 5-Phosphoribosylamine in the cytosol_0. 5 phosphoribosylamine diphosphate phospho alpha D ribosyltransferase glutamate amidating (EC 2.4.2.14), encoded by ((kb|g.215706.CDS.24)) or ((kb|g.215706.CDS.1774 or kb|g.215706.CDS.4779)).
- ATP + Glycine + 5-Phosphoribosylamine -> ADP + Phosphate + H+ + GAR in the cytosol_0. 5-Phospho-D-ribosylamine:glycine ligase (ADP-forming) (EC 6.3.4.13), encoded by kb|g.215706.CDS.1433.
- 10-Formyltetrahydrofolate + GAR <-> H+ + Tetrahydrofolate + N-Formyl-GAR in the cytosol_0. 10 Formyltetrahydrofolate 5 phosphoribosylglycinamide formyltransferase (EC 2.1.2.2), encoded by ((kb|g.215706.CDS.3058)) or ((kb|g.215706.CDS.3058)).
- 10-Formyltetrahydrofolate + AICAR <-> Tetrahydrofolate + FAICAR in the cytosol_0. 10 Formyltetrahydrofolate 5 phosphoribosyl 5 amino 4 imidazolecarboxamide formyltransferase (EC 2.1.2.3), encoded by (kb|g.215706.CDS.5312) and (kb|g.215706.CDS.5312).
- H2O + IMP <-> FAICAR in the cytosol_0. IMP 1,2-hydrolase (decyclizing) (EC 2.1.2.3, 3.5.4.10), encoded by (kb|g.215706.CDS.5312) and (kb|g.215706.CDS.5312).
- H2O + ATP + L-Glutamine + N-Formyl-GAR -> ADP + Phosphate + L-Glutamate + H+ + 5'-Phosphoribosylformylglycinamidine in the cytosol_0. 5 Phosphoribosylformylglycinamide L glutamine amido ligase ADP forming (EC 6.3.5.3), encoded by (kb|g.215706.CDS.648) and (kb|g.215706.CDS.1672) and (kb|g.215706.CDS.1801).
- ATP + GDP <-> ADP + GTP in the cytosol_0. ATP GDP phosphotransferase (EC 2.7.4.6), encoded by kb|g.215706.CDS.1149.
- GTP + L-Aspartate + IMP -> Phosphate + GDP + 2 H+ + Adenylosuccinate in the cytosol_0. IMP:L-aspartate ligase (GDP-forming) (EC 6.3.4.4), encoded by kb|g.215706.CDS.3517.
- Adenylosuccinate <-> AMP + Fumarate in the cytosol_0. N6 1 2 dicarboxyethylAMP AMP lyase fumarate forming (EC 4.3.2.2), encoded by ((kb|g.215706.CDS.2921)) or ((kb|g.215706.CDS.2921)).
- SAICAR <-> H+ + Fumarate + AICAR in the cytosol_0. 1 5 Phosphoribosyl 5 amino 4 N succinocarboxamide imidazole AMP lyase (EC 4.3.2.2), encoded by ((kb|g.215706.CDS.2921)) or ((kb|g.215706.CDS.2921)).
- ATP + H+ + dGMP <-> ADP + dGDP in the cytosol_0. ATP:(d)GMP phosphotransferase (EC 2.7.4.12, 2.7.4.8), encoded by ((kb|g.215706.CDS.2900)) or ((kb|g.215706.CDS.2900)).
- ATP + dGDP <-> ADP + dGTP in the cytosol_0. ATP dGDP phosphotransferase (EC 2.7.4.6), encoded by kb|g.215706.CDS.1149.
- PRPP + Guanine -> PPi + H+ + GMP in the cytosol_0. GMP diphosphate 5 phospho alpha D ribosyltransferase (EC 2.4.2.22, 2.4.2.7, 2.4.2.8), encoded by kb|g.215706.CDS.4586.
- ATP + L-Aspartate + 5'-Phosphoribosyl-4-carboxy-5-aminoimidazole -> ADP + Phosphate + H+ + SAICAR in the cytosol_0. 1 5 Phosphoribosyl 5 amino 4 carboxyimidazole L aspartate ligase ADP forming (EC 6.3.2.6), encoded by ((kb|g.215706.CDS.5422)) or ((kb|g.215706.CDS.2538)).
- ATP + IDP <-> ADP + ITP in the cytosol_0. ATP IDP phosphotransferase (EC 2.7.4.6), encoded by kb|g.215706.CDS.1149.
- H2O + ADPribose -> AMP + 2 H+ + ribose-5-phosphate in the cytosol_0. ADPribose ribophosphohydrolase (EC 3.6.1.-, 3.6.1.13, 3.6.1.21), encoded by kb|g.215706.CDS.1955 or kb|g.215706.CDS.291 or kb|g.215706.CDS.4786.
- ATP + Sulfate <-> PPi + APS in the cytosol_0. ATP:sulfate adenylyltransferase (EC 2.7.7.4), encoded by kb|g.215706.CDS.5269.
- ATP + APS <-> ADP + 3-phosphoadenylylsulfate + H+ in the cytosol_0. ATP:adenylylsulfate 3'-phosphotransferase (EC 2.7.1.25), encoded by kb|g.215706.CDS.3540.
- ATP + GTP <-> AMP + 2 H+ + Guanosine 5'-triphosphate,3'-diphosphate in the cytosol_0. ATP GTP 3 diphosphotransferase (EC 2.7.6.5), encoded by ((kb|g.215706.CDS.2524)) or ((kb|g.215706.CDS.4368)).
- ATP -> PPi + H+ + cAMP in the cytosol_0. ATP diphosphate lyase cyclizing 3 5 cyclic AMP forming (EC 4.6.1.1), encoded by ((kb|g.215706.CDS.4924 or kb|g.215706.CDS.4955)) or ((kb|g.215706.CDS.4924 or kb|g.215706.CDS.4955)).
- H2O + 2 H+ + Urea -> CO2 + 2 NH3 in the cytosol_0. Urea amidohydrolase (EC 3.5.1.5), encoded by ((kb|g.215706.CDS.3138) and (kb|g.215706.CDS.3322) and (kb|g.215706.CDS.3299)) or ((kb|g.215706.CDS.4006) and (kb|g.215706.CDS.3062) and (kb|g.215706.CDS.4650) and (kb|g.215706.CDS.4555)).
- ATP + Adenosine <-> ADP + AMP + H+ in the cytosol_0. ATP:adenosine 5'-phosphotransferase (EC 2.7.1.20, 2.7.1.74), encoded by kb|g.215706.CDS.580.
- H2O + 5-Hydroxyisourate -> H+ + 5-Hydroxy-2-oxo-4-ureido-2,5-dihydro-1H-imidazole-5-carboxylate in the cytosol_0. 5-Hydroxyisourate amidohydrolase (EC 3.5.2.17), encoded by kb|g.215706.CDS.2641 or kb|g.215706.CDS.632.
- 5-Hydroxy-2-oxo-4-ureido-2,5-dihydro-1H-imidazole-5-carboxylate -> CO2 + (R)-Allantoin in the cytosol_0. rxn04457, encoded by unknown gene.
- H2O + H+ + Guanine -> NH3 + XAN in the cytosol_0. Guanine aminohydrolase (EC 3.5.4.3), encoded by kb|g.215706.CDS.3749.
- H2O + H+ + Deoxyadenosine -> NH3 + Deoxyinosine in the cytosol_0. Deoxyadenosine aminohydrolase (EC 3.5.4.4), encoded by kb|g.215706.CDS.3749.
- H2O + H+ + Adenosine -> NH3 + Inosine in the cytosol_0. Adenosine aminohydrolase (EC 3.5.4.4), encoded by kb|g.215706.CDS.3749.
- Deoxyguanosine + Triphosphate -> H2O + dGTP in the cytosol_0. dGTP triphosphohydrolase (EC 3.1.5.1), encoded by unknown gene.
- ATP + Deoxyadenosine -> H+ + dAMP + ADP in the cytosol_0. ATP:deoxyadenosine 5'-phosphotransferase (EC 2.7.1.76), encoded by unknown gene.
- ATP + H+ + dAMP <-> ADP + dADP in the cytosol_0. ATP dAMP phosphotransferase (EC 2.7.4.11, 2.7.4.3), encoded by kb|g.215706.CDS.2207 or kb|g.215706.CDS.1692.
- ATP + dADP <-> ADP + dATP in the cytosol_0. ATP dADP phosphotransferase (EC 2.7.4.6), encoded by kb|g.215706.CDS.1149.